Pantothenate and CoA biosynthesis in Staphylococcus haemolyticus
Subsystem of 1283.78 (emmamglass/ProbioticsAndWomensHealth), a genome-scale metabolic model of Staphylococcus haemolyticus. It holds 14 reactions and 16 genes.
The model file names no subsystems; reactions are grouped by the subsystem or pathway that their identifiers have in BiGG, VMH, KEGG or MetaCyc, so a group may be only a fragment of its pathway.
Identifiers like fsi:Flexsi_1853 are KEGG genes, often of other species, which seem to stand in for this genome's matching genes.

- Pantoate + NADP <-> 2-Dehydropantoate + NADPH + H+ in the cytosol. (R)-Pantoate:NADP+ 2-oxidoreductase (EC 1.1.1.169), encoded by fsi:Flexsi_1853 or slz:B5P37_04935 or sha:SH0180 or shh:ShL2_00514.
- H2O + 3-Methyl-2-oxobutanoate + 5-10-Methylenetetrahydrofolate <-> Tetrahydrofolate + 2-Dehydropantoate in the cytosol. 3-CH3-2-OXOBUTANOATE-OH-CH3-XFER-RXN (EC 2.1.2.11), encoded by shh:ShL2_00107.
- Pantetheine + ATP <-> Phosphopantetheine + ADP + H+ in the cytosol. ATP:pantothenate 4'-phosphotransferase (EC 2.7.1.33, 2.7.1.34), encoded by sha:SH0905.
- Dephospho-CoA + H2O <-> Phosphopantetheine + AMP + 2 H+ in the cytosol. Dephospho-CoA nucleotidohydrolase (EC 3.6.1.9), encoded by pbr:PB2503_09659.
- ATP + Phosphopantetheine -> PPi + Dephospho-CoA in the cytosol. Pantetheine-Phosphate Adenylyltransferase (EC 2.7.7.3), encoded by sha:SH1828.
- ATP + Dephospho-CoA -> ADP + CoA + H+ in the cytosol. Dephospho-Coa Kinase (EC 2.7.1.24), encoded by sha:SH1236.
- ATP + PAN <-> ADP + H+ + 4-phosphopantothenate in the cytosol. ATP:pantothenate 4'-phosphotransferase (EC 2.7.1.33), encoded by sha:SH0905.
- 4-phosphopantothenate + CTP + L-Cysteine -> PPi + CMP + 2 H+ + (R)-4'-Phosphopantothenoyl-L-cysteine in the cytosol. (R)-4'-Phosphopantothenate:L-Cysteine Ligase (EC 6.3.2.5), encoded by sha:SH1703.
- (R)-4'-Phosphopantothenoyl-L-cysteine + H+ -> CO2 + Phosphopantetheine in the cytosol. N-[(R)-4'-Phosphopantothenoyl]-L-cysteine carboxy-lyase (EC 4.1.1.36), encoded by sha:SH1703.
- N-Pantothenoylcysteine + ATP <-> ADP + H+ + (R)-4'-Phosphopantothenoyl-L-cysteine in the cytosol. ATP:pantothenate 4'-phosphotransferase (EC 2.7.1.33), encoded by sha:SH0905.
- 2 Pyruvate + H+ -> ALCTT + CO2 in the cytosol. Acetolactate Synthase (EC 2.2.1.6), encoded by sha:SH0978 or sha:SH0461 or sha:SH0979.
- NADPH + H+ + ALCTT <-> NADP + 2,3-Dihydroxy-isovalerate in the cytosol. 2,3-Dihydroxy-3-Methylbutanoate:Nadp+ Oxidoreductase (Isomerizing) (EC 1.1.1.86), encoded by sha:SH0977.
- 2,3-Dihydroxy-isovalerate -> H2O + 3-Methyl-2-oxobutanoate in the cytosol. 2,3-Dihydroxy-3-methylbutanoate hydro-lyase (EC 4.2.1.9), encoded by sha:SH0980.
- apo-ACP + CoA <-> Adenosine 3-5-bisphosphate + ACP in the cytosol. CoA:apo-[acyl-carrier-protein] pantetheinephosphotransferase (EC 2.7.8.-, 2.7.8.7), encoded by sha:SH0960.

Genes: sha:SH0980, fsi:Flexsi_1853, slz:B5P37_04935, sha:SH0180, shh:ShL2_00514, pbr:PB2503_09659, sha:SH1703, sha:SH0905, sha:SH0978, sha:SH0461, sha:SH0979, sha:SH0977, sha:SH1828, shh:ShL2_00107, sha:SH1236, sha:SH0960